iJP962_updated (auz107/DS_Lab): genome-scale metabolic model of an organism or community that the file does not name
File iJP962_updated.xml in the GitHub repository auz107/DS_Lab.

The model has 1075 reactions, 1091 metabolites and 962 genes. Metabolites by compartment: cytosol 897, extra_organism 194.
The model file names no subsystems; reactions are grouped by the subsystem or pathway that their identifiers have in BiGG, VMH, KEGG or MetaCyc, so a group may be only a fragment of its pathway.

Subsystems (reactions, genes):
- Reactions with no subsystem: 850, 726
- Transport: 125, 249
- Exchange and demand reactions: 95, 0
- exchange: 2, 0
- transport: 2, 0
- cytosol: 1, 0

Biomass reaction Biomass ppu recon: 5e-05 NADH [cytosol] + 8.6e-05 Phosphatidylglycerol (PPU) [cytosol] + 0.0004 NADPH [cytosol] + 0.000209 Cardiolipin (PPU) [cytosol] + 0.00013 NADP+ [cytosol] + 0.001354 Phosphatidylethanolamine (PPU) [cytosol] + 0.018114 dATP [cytosol] + 0.044298 5-Methyltetrahydrofolate [cytosol] + 3e-06 Succinyl-CoA [cytosol] + 6e-06 CoA [cytosol] + 0.151176 UTP [cytosol] + 1e-06 Heme [cytosol] + 0.234568 Glycogen [cytosol] + 0.028964 dCTP [cytosol] + 0.030009 Putrescine [cytosol] + 5e-05 Acetyl-CoA [cytosol] + 0.028964 dGTP [cytosol] + 1e-05 FAD [cytosol] + 0.001904 NAD+ [cytosol] + 0.00045 H+ [cytosol] + 0.190082 ATP [cytosol] + 0.001 Protein (PPU) [cytosol] + 0.005335 Pseudomonas putida LPS - common antigen [extra_organism] + 0.225653 GTP [cytosol] + 0.018114 dTTP [cytosol] + 0.001 AMP [cytosol] + 0.0276 Peptidoglycan subunit of Escherichia coli [cytosol] + 0.003 UDPglucose [cytosol] + 0.14006 CTP [cytosol] => 0.002 Orthophosphate [cytosol] + 0.801127 Pyrophosphate [cytosol] + Biomass [cytosol]